Lactobacillus paracasei subsp. paracasei DSM 5622 (Tjmoutinho/Lactobacillus): Glycolysis / Gluconeogenesis
Organism: Lacticaseibacillus paracasei subsp. paracasei ATCC 25302 = DSM 5622 = JCM 8130
23 reactions and 33 genes.
The model file names no subsystems; reactions are grouped by the subsystem or pathway that their identifiers have in BiGG, VMH, KEGG or MetaCyc, so a group may be only a fragment of its pathway.

reaction | equation | compartment | EC | gene rule | PMID
ATP:oxaloacetate carboxy-lyase (transphosphorylating;phosphoenolpyruvate-forming) | ATP + Oxaloacetate -> ADP + CO2 + Phosphoenolpyruvate | cytosol | 4.1.1.49 | 1423829_._3_._peg_._6 | -
ITP:oxaloacetate carboxy-lyase (adding ITP; phosphoenolpyruvate-forming) | Oxaloacetate + ITP <-> CO2 + Phosphoenolpyruvate + IDP | cytosol | 4.1.1.32 | 1423829_._3_._peg_._201 | -
ATP:pyruvate 2-O-phosphotransferase | ATP + Pyruvate <-> ADP + Phosphoenolpyruvate + H+ | cytosol | 2.7.1.40 | 1423829_._3_._peg_._1917 | -
2-phospho-D-glycerate hydro-lyase (phosphoenolpyruvate-forming) | 2-Phospho-D-glycerate <-> H2O + Phosphoenolpyruvate | cytosol | 4.2.1.11 | 1423829_._3_._peg_._1595 or 1423829_._3_._peg_._2314 | -
Salicin 6-phosphate glucohydrolase | H2O + Salicin-6P -> beta-D-Glucose 6-phosphate + Saligenin | cytosol | 3.2.1.86 | (1423829_._3_._peg_._1123 or 1423829_._3_._peg_._1279 or 1423829_._3_._peg_._300 or 1423829_._3_._peg_._454 or 1423829_._3_._peg_._49) or (1423829_._3_._peg_._1123 or 1423829_._3_._peg_._1279 or 1423829_._3_._peg_._300 or 1423829_._3_._peg_._454 or 1423829_._3_._peg_._49) | -
beta-D-Glucose 6-phosphate ketol-isomerase | beta-D-Glucose 6-phosphate <-> D-fructose-6-phosphate | cytosol | 5.3.1.9 | 1423829_._3_._peg_._325 | -
ATP:beta-D-glucose 6-phosphotransferase | ATP + beta-D-Glucose <-> ADP + H+ + beta-D-Glucose 6-phosphate | cytosol | 2.7.1.1, 2.7.1.2 | 1423829_._3_._peg_._170 | -
alpha-D-Glucose 6-phosphate ketol-isomerase | D-glucose-6-phosphate <-> beta-D-Glucose 6-phosphate | cytosol | 5.1.3.15, 5.3.1.9 | 1423829_._3_._peg_._325 | -
D-Glyceraldehyde-3-phosphate:NAD+ oxidoreductase(phosphorylating) | NAD + Phosphate + Glyceraldehyde3-phosphate <-> NADH + H+ + 1,3-Bisphospho-D-glycerate | cytosol | 1.2.1.12, 1.2.1.59 | 1423829_._3_._peg_._1592 | -
ATP:3-phospho-D-glycerate 1-phosphotransferase | ATP + 3-Phosphoglycerate <-> ADP + 1,3-Bisphospho-D-glycerate | cytosol | 2.7.2.3 | 1423829_._3_._peg_._1593 | -
3-phospho-D-glycerate 1,2-phosphomutase | H+ + 1,3-Bisphospho-D-glycerate <-> DPG | cytosol | 5.4.2.1, 5.4.2.4 | 1423829_._3_._peg_._1572 | -
GTP:oxaloacetate carboxy-lyase (adding GTP;phosphoenolpyruvate-forming) | Oxaloacetate + GTP -> CO2 + GDP + Phosphoenolpyruvate | cytosol | 4.1.1.32 | 1423829_._3_._peg_._201 | -
(S)-Lactate:NAD+ oxidoreductase | NAD + L-Lactate <-> NADH + Pyruvate + H+ | cytosol | 1.1.1.27 | (1423829_._3_._peg_._1058 or 1423829_._3_._peg_._2414 or 1423829_._3_._peg_._904 or 1423829_._3_._peg_._999) or (1423829_._3_._peg_._1058 or 1423829_._3_._peg_._2414 or 1423829_._3_._peg_._904 or 1423829_._3_._peg_._999) | -
pyruvate:thiamin diphosphate acetaldehydetransferase (decarboxylating) | Pyruvate + TPP + H+ -> CO2 + 2-Hydroxyethyl-ThPP | cytosol | 1.2.4.1, 2.2.1.6, 4.1.1.1 | 1423829_._3_._peg_._2891 or (1423829_._3_._peg_._2417 and 1423829_._3_._peg_._2418) | -
2-(alpha-Hydroxyethyl)thiamine diphosphate:lipoamide | Lipoamide + 2-Hydroxyethyl-ThPP <-> TPP + S-Acetyldihydrolipoamide | cytosol | 1.2.4.1 | 1423829_._3_._peg_._2417 and 1423829_._3_._peg_._2418 | -
acetyl-CoA:enzyme N6-(dihydrolipoyl)lysine S-acetyltransferase | Acetyl-CoA + Dihydrolipoamide <-> CoA + S-Acetyldihydrolipoamide | cytosol | 2.3.1.12 | 1423829_._3_._peg_._2416 | -
D-glyceraldehyde-3-phosphate aldose-ketose-isomerase | Glyceraldehyde3-phosphate <-> Glycerone-phosphate | cytosol | 5.3.1.1 | 1423829_._3_._peg_._1594 | -
D-Glucose-1-phosphate:D-glucose-1-phosphate 6-phosphotransferase | 2 H+ + 2 Glucose-1-phosphate <-> D-Glucose + alpha-D-glucose-1,6-biphosphate | cytosol | 2.7.1.41 | 1423829_._3_._peg_._1683 or 1423829_._3_._peg_._1684 | -
D-glucose 1-epimerase | D-Glucose <-> beta-D-Glucose | cytosol | 5.1.3.3 | 1423829_._3_._peg_._36 or 1423829_._3_._peg_._604 | -
Arbutin 6-phosphate glucohydrolase | H2O + Arbutin-6P -> Quinol + beta-D-Glucose 6-phosphate | cytosol | 3.2.1.86 | (1423829_._3_._peg_._1123 or 1423829_._3_._peg_._1279 or 1423829_._3_._peg_._300 or 1423829_._3_._peg_._454 or 1423829_._3_._peg_._49) or (1423829_._3_._peg_._1123 or 1423829_._3_._peg_._1279 or 1423829_._3_._peg_._300 or 1423829_._3_._peg_._454 or 1423829_._3_._peg_._49) | -
2-Phospho-D-glycerate 2,3-phosphomutase | 2-Phospho-D-glycerate <-> 3-Phosphoglycerate | cytosol | 5.4.2.1, 5.4.2.11, 5.4.2.12 | 1423829_._3_._peg_._2191 or 1423829_._3_._peg_._509 | -
Ethanol:NAD+ oxidoreductase | NAD + Ethanol <-> NADH + H+ + Acetaldehyde | cytosol | 1.1.1.1, 1.1.1.71 | (1423829_._3_._peg_._1767 or 1423829_._3_._peg_._2634) or (1423829_._3_._peg_._1767 or 1423829_._3_._peg_._2634) | -
alpha-D-Glucose 1-phosphate 1,6-phosphomutase | Glucose-1-phosphate <-> D-glucose-6-phosphate | cytosol | 5.4.2.2, 5.4.2.5 | 1423829_._3_._peg_._1181 | -